One subsystem of reduced_model_S14 (LewisLabUCSD/iCHO3K), a genome-scale metabolic model of an organism or community that the file does not name: 38 reactions and 33 genes.

- atp c10h12n5o13p3 [cytosol] + amp c10h12n5o7p [peroxisome] ⇌ amp c10h12n5o7p [cytosol] + atp c10h12n5o13p3 [peroxisome]. ATP/AMP transport, peroxisomal, encoded by Slc25a17.
- h2o + amp c10h12n5o7p → phosphate + adenosine in the mitochondrion. Adenosine 5-monophosphate phosphohydrolase (mitochondrial) (EC 3.1.3.5), encoded by Nt5c2 or Nt5c1a or Nt5c3a or Nt5c or Nt5e or Nt5c1b or Nt5m.
- h2o + 2',3'-Cyclic AMP → proton + 3'-amp(2-) in the lysosome. 2',3'-Cyclic AMP 3'-nucleotidohydrolase (lysosomal), encoded by Cnp.
- h2o + 3'-amp(2-) → phosphate + adenosine in the lysosome. 3'-nucleotidase (AMP), lysosome (EC 3.1.3.6), encoded by Acp2 or Acp3 or Acp6 or Acp5 or Acp4.
- proton + h2o + adenosine → ammonium + inosine in the cytosol. Adenosine deaminase (EC 3.5.4.4), encoded by Ada.
- atp c10h12n5o13p3 + inosine → proton + adp c10h12n5o10p2 + imp c10h11n4o8p in the cytosol. insosine kinase (EC 2.7.1.73), no gene assigned.
- h2o + imp c10h11n4o8p → phosphate + inosine in the cytosol. 5'-nucleotidase (IMP) (EC 3.1.3.5, 3.1.3.99), encoded by Nt5c2 or Nt5c1b or Nt5c1a or Nt5c3a or Nt5e.
- phosphate + inosine ⇌ alpha-d-ribose 1-phosphate + hypoxanthine in the cytosol. purine-nucleoside phosphorylase (Inosine) (EC 2.4.2.1, 2.4.2.15), encoded by Pnp.
- phosphate + deoxyinosine ⇌ 2-deoxy-d-ribose 1-phosphate + hypoxanthine in the cytosol. purine-nucleoside phosphorylase (Deoxyinosine) (EC 2.4.2.1, 2.4.2.4), encoded by Pnp.
- phosphate + deoxyadenosine ⇌ adenine + 2-deoxy-d-ribose 1-phosphate in the cytosol. purine-nucleoside phosphorylase (Deoxyadenosine) (EC 2.4.2.1), encoded by Pnp.
- phosphate + deoxyguanosine ⇌ 2-deoxy-d-ribose 1-phosphate + guanine in the cytosol. purine-nucleoside phosphorylase (Deoxyguanosine) (EC 2.4.2.1, 2.4.2.4), encoded by Pnp.
- phosphate + guanosine ⇌ alpha-d-ribose 1-phosphate + guanine in the cytosol. purine-nucleoside phosphorylase (Guanosine) (EC 2.4.2.1, 2.4.2.15), encoded by Pnp.
- h2o + o2 + hypoxanthine → hydrogen peroxide + xanthine in the cytosol. xanthine oxidase (hypoxanthine) (EC 1.17.3.2), encoded by Xdh.
- h2o + nicotinamide adenine dinucleotide + xanthine → proton + nicotinamide adenine dinucleotide - reduced + urate c5h4n4o3 in the cytosol. xanthine dehydrogenase (EC 1.17.1.4), encoded by Xdh.
- hydrogen peroxide + urate c5h4n4o3 ⇌ urea ch4n2o + alloxan in the cytosol. RE2888, encoded by Tpo or Prdx6.
- h2o + o2 + xanthine → hydrogen peroxide + urate c5h4n4o3 in the cytosol. xanthine  oxidase (EC 1.17.3.2), encoded by Xdh.
- ammonium + nicotinamide adenine dinucleotide phosphate + imp c10h11n4o8p ⇌ 2 proton + nicotinamide adenine dinucleotide phosphate - reduced + gmp c10h12n5o8p in the cytosol. NADH:Guanosine-5-Phosphate Oxidoreductase (Deaminating), encoded by Gmpr2 or Gmpr.
- proton + h2o + adenosine → ammonium + inosine in the extracellular space. Adenosine deaminase, extracellular (EC 3.5.4.4), encoded by Ada.
- h2o + l-glutamine + 5-phospho-alpha-d-ribose 1-diphosphate → diphosphate + l-glutamate(1-) + 5-phospho-beta-d-ribosylamine in the cytosol. glutamine phosphoribosyldiphosphate amidotransferase (EC 2.4.2.14), encoded by Ppat.
- atp c10h12n5o13p3 + glycine + 5-phospho-beta-d-ribosylamine → proton + phosphate + adp c10h12n5o10p2 + n1-(5-phospho-d-ribosyl)glycinamide in the cytosol. phosphoribosylglycinamide synthase (EC 6.3.4.13), encoded by Gart.
- 10-formyltetrahydrofolate + n1-(5-phospho-d-ribosyl)glycinamide → proton + 5,6,7,8-tetrahydrofolate + n2-formyl-n1-(5-phospho-d-ribosyl)glycinamide in the cytosol. phosphoribosylglycinamide formyltransferase (EC 2.1.2.2), encoded by Gart.
- atp c10h12n5o13p3 + h2o + l-glutamine + n2-formyl-n1-(5-phospho-d-ribosyl)glycinamide → proton + l-glutamate(1-) + phosphate + adp c10h12n5o10p2 + 2-(formamido)-n1-(5-phospho-d-ribosyl)acetamidine in the cytosol. phosphoribosylformylglycinamidine synthase (EC 6.3.5.3), encoded by Pfas.
- atp c10h12n5o13p3 + 2-(formamido)-n1-(5-phospho-d-ribosyl)acetamidine → 2 proton + phosphate + adp c10h12n5o10p2 + 5-amino-1-(5-phospho-d-ribosyl)imidazole in the cytosol. 2-(Formamido)-N1-(5-phosphoribosyl)acetamidine cyclo-ligase (ADP-forming) Purine metabolism EC:6.3.3.1, encoded by Gart.
- co2 + 5-amino-1-(5-phospho-d-ribosyl)imidazole ⇌ proton + 5-amino-1-(5-phospho-d-ribosyl)imidazole-4-carboxylate in the cytosol. phosphoribosylaminoimidazole carboxylase (EC 4.1.1.21), encoded by Paics.
- l-aspartate(1-) + atp c10h12n5o13p3 + 5-amino-1-(5-phospho-d-ribosyl)imidazole-4-carboxylate ⇌ proton + phosphate + adp c10h12n5o10p2 + (s)-2-[5-amino-1-(5-phospho-d-ribosyl)imidazole-4-carboxamido]succinate in the cytosol. phosphoribosylaminoimidazolesuccinocarboxamide synthase, encoded by Paics.
- (s)-2-[5-amino-1-(5-phospho-d-ribosyl)imidazole-4-carboxamido]succinate → fumarate + 5-amino-1-(5-phospho-d-ribosyl)imidazole-4-carboxamide in the cytosol. adenylosuccinate lyase, encoded by Adsl.
- 5-amino-1-(5-phospho-d-ribosyl)imidazole-4-carboxamide + 10-formyltetrahydrofolate ⇌ 5,6,7,8-tetrahydrofolate + 5-formamido-1-(5-phospho-d-ribosyl)imidazole-4-carboxamide in the cytosol. phosphoribosylaminoimidazolecarboxamide formyltransferase (EC 2.1.2.3), encoded by Atic.
- 5-formamido-1-(5-phospho-d-ribosyl)imidazole-4-carboxamide → h2o + imp c10h11n4o8p in the cytosol. IMP cyclohydrolase (EC 2.1.2.3, 3.5.4.10), encoded by Atic.
- h2o + damp(2-) → phosphate + 2-deoxyadenosine in the lysosome. 5'-nucleotidase (dAMP), lysosome (EC 3.1.3.5, 3.1.3.89), encoded by Acp2 or Acp3 or Acp6 or Acp5.
- h2o + amp c10h12n5o7p → phosphate + adenosine in the lysosome. 5'-nucleotidase (AMP), lysosome (EC 3.1.3.5), encoded by Acp2 or Acp3 or Acp6 or Acp5.
- h2o + DGMP → phosphate + deoxyguanosine in the lysosome. 5'-nucleotidase (dGMP), lysosomal (EC 3.1.3.5, 3.1.3.89), encoded by Acp2 or Acp3 or Acp6 or Acp5.
- h2o + gmp c10h12n5o8p → phosphate + guanosine in the lysosome. 5'-nucleotidase (GMP), lysosome (EC 3.1.3.5), encoded by Acp2 or Acp3 or Acp6 or Acp5.
- h2o + diphosphate → proton + 2 phosphate in the peroxisome. Pyrophosphate phosphohydrolase EC:3.6.1.1, encoded by Ppa1 or Lhpp or LOC100756805.
- diphosphate + amp c10h12n5o7p ⇌ adenine + 5-phospho-alpha-d-ribose 1-diphosphate in the extracellular space. AMP:pyrophosphate phosphoribosyltransferase Purine metabolism EC:2.4.2.7 (EC 2.4.2.8), encoded by Hprt1 and Aprt.
- h2o + gtp c10h12n5o14p3 → proton + diphosphate + gmp c10h12n5o8p in the cytosol. Guanosine 5-triphosphate pyrophosphohydrolase Purine metabolism EC:3.6.1.19, encoded by Itpa.
- h2o + o2 + hypoxanthine → hydrogen peroxide + xanthine in the peroxisome. xanthine oxidase (EC 1.17.3.2), encoded by Xdh.
- h2o + nicotinamide adenine dinucleotide + xanthine → proton + nicotinamide adenine dinucleotide - reduced + urate c5h4n4o3 in the peroxisome. xanthine dehydrogenase, peroxisomal (EC 1.17.1.4), encoded by Xdh.
- h2o + o2 + xanthine → hydrogen peroxide + urate c5h4n4o3 in the peroxisome. xanthine oxidase,peroxisomal (EC 1.17.3.2), encoded by Xdh.

Genes: Slc25a17, Gart, Nt5c2, Nt5c1a, Nt5c3a, Nt5c, Nt5e, Nt5c1b, Nt5m, Cnp, Acp2, Acp3, Acp6, Acp5, Acp4, Ada, Adsl, Atic, Paics, Ppat, Pfas, Pnp, Ppa1, Lhpp, LOC100756805, Hprt1, Aprt, Itpa, Gmpr2, Gmpr, Tpo, Prdx6, Xdh

Subsystem: PURINE METABOLISM